Pantothenate and CoA biosynthesis - Burkholderia thailandensis 2002721643
KEGG pathway bthl00770
Organism: Burkholderia thailandensis 2002721643 (Prokaryotes > Bacteria > Betaproteobacteria > Burkholderia)
The steps and any description are KEGG's general ones. This genome's genes are matched to them by orthology.
Class: Metabolism > Metabolism of cofactors and vitamins

[Pantothenate biosynthesis, valine/L-aspartate => pantothenate (module M00119, complete in this genome)]
1. L-Valine <=> 3-Methyl-2-oxobutanoic acid. L-Valine + 2-Oxoglutarate <=> 3-Methyl-2-oxobutanoic acid + L-Glutamate (R01214, EC 2.6.1.42). Catalysed by branched-chain amino acid aminotransferase: ilvE (BG87_3236), ilvE (BG87_5694).
2. 3-Methyl-2-oxobutanoic acid => 2-Dehydropantoate. 5,10-Methylenetetrahydrofolate + 3-Methyl-2-oxobutanoic acid + H2O <=> Tetrahydrofolate + 2-Dehydropantoate (R01226, EC 2.1.2.11). Catalysed by 3-methyl-2-oxobutanoate hydroxymethyltransferase: panB (BG87_1199).
3. 2-Dehydropantoate <=> (R)-Pantoate. (R)-Pantoate + NADP+ <=> 2-Dehydropantoate + NADPH + H+ (R02472, EC 1.1.1.169). Catalysed by 2-dehydropantoate 2-reductase: BG87_2020, BG87_3147, BG87_3189.
4. New starting compound: L-Aspartate => beta-Alanine. L-Aspartate <=> beta-Alanine + CO2 (R00489, EC 4.1.1.11). Catalysed by aspartate 1-decarboxylase: panD (BG87_3050).
5. (R)-Pantoate + beta-Alanine => Pantothenate. ATP + (R)-Pantoate + beta-Alanine <=> AMP + Diphosphate + Pantothenate (R02473, EC 6.3.2.1). Catalysed by pantoate--beta-alanine ligase: panC (BG87_3049).

[Coenzyme A biosynthesis, pantothenate => CoA (module M00120, complete in this genome)]
1. Pantothenate => D-4'-Phosphopantothenate. ATP + Pantothenate <=> ADP + D-4'-Phosphopantothenate (R03018, EC 2.7.1.33). Catalysed by type III pantothenate kinase: coaX (BG87_173).
2. D-4'-Phosphopantothenate => (R)-4'-Phosphopantothenoyl-L-cysteine. CTP + D-4'-Phosphopantothenate + L-Cysteine <=> CMP + Diphosphate + (R)-4'-Phosphopantothenoyl-L-cysteine (R04231, EC 6.3.2.5). Catalysed by phosphopantothenoylcysteine decarboxylase / phosphopantothenate---cysteine ligase: coaBC (BG87_3127).
3. (R)-4'-Phosphopantothenoyl-L-cysteine => Pantetheine 4'-phosphate. (R)-4'-Phosphopantothenoyl-L-cysteine <=> Pantetheine 4'-phosphate + CO2 (R03269, EC 4.1.1.36). Catalysed by phosphopantothenoylcysteine decarboxylase / phosphopantothenate---cysteine ligase: coaBC.
4. Pantetheine 4'-phosphate <=> Dephospho-CoA. ATP + Pantetheine 4'-phosphate <=> Diphosphate + Dephospho-CoA (R03035, EC 2.7.7.3). Catalysed by pantetheine-phosphate adenylyltransferase: coaD (BG87_74).
5. Dephospho-CoA => CoA. ATP + Dephospho-CoA <=> ADP + CoA (R00130, EC 2.7.1.24). Catalysed by dephospho-CoA kinase: coaE (BG87_1027).

[Further reactions]
- 3-Aminopropanal => beta-Alanine. 3-Aminopropanal + NAD+ + H2O <=> beta-Alanine + NADH + H+ (R00904, EC 1.2.1.3). Catalysed by aldehyde dehydrogenase (NAD+): BG87_2171, BG87_3021.
- CoA + Apo-[acyl-carrier protein] => Acyl-carrier protein + Adenosine 3',5'-bisphosphate. CoA + Apo-[acyl-carrier protein] <=> Adenosine 3',5'-bisphosphate + Acyl-carrier protein (R01625, EC 2.7.8.7, 2.7.8.-). Catalysed by holo-[acyl-carrier protein] synthase: acpS (BG87_1632); 4'-phosphopantetheinyl transferase: BG87_1724, BG87_4420, BG87_5040.
- Pyruvate => (S)-2-Acetolactate. (S)-2-Acetolactate + CO2 <=> 2 Pyruvate (R00226, EC 2.2.1.6). Catalysed by acetolactate synthase I/II/III large subunit: ilvB (BG87_2847), BG87_4238, BG87_4729, BG87_5622, BG87_633; acetolactate synthase I/III small subunit: ilvN (BG87_2846).
- (S)-2-Acetolactate => (R)-2,3-Dihydroxy-3-methylbutanoate. (R)-2,3-Dihydroxy-3-methylbutanoate + NADP+ <=> (S)-2-Acetolactate + NADPH + H+ (R04439, EC 1.1.1.86). Catalysed by ketol-acid reductoisomerase: ilvC (BG87_2845), BG87_4831.
- (R)-2,3-Dihydroxy-3-methylbutanoate => 3-Methyl-2-oxobutanoic acid. (R)-2,3-Dihydroxy-3-methylbutanoate <=> 3-Methyl-2-oxobutanoic acid + H2O (R04441, EC 4.2.1.9). Catalysed by dihydroxy-acid dehydratase: ilvD (BG87_3070).
- 3-Ureidopropionate => beta-Alanine. 3-Ureidopropionate + H2O <=> beta-Alanine + CO2 + Ammonia (R00905, EC 3.5.1.6). Catalysed by beta-ureidopropionase / N-carbamoyl-L-amino-acid hydrolase: BG87_4290.
- Pantetheine => Pantetheine 4'-phosphate. ATP + Pantetheine <=> ADP + Pantetheine 4'-phosphate (R02971, EC 2.7.1.33). Catalysed by type III pantothenate kinase: coaX.
- N-((R)-Pantothenoyl)-L-cysteine => (R)-4'-Phosphopantothenoyl-L-cysteine. ATP + N-((R)-Pantothenoyl)-L-cysteine <=> ADP + (R)-4'-Phosphopantothenoyl-L-cysteine (R04391, EC 2.7.1.33). Catalysed by type III pantothenate kinase: coaX.

[Compounds on the reference map, across all species]
CoA; Pyruvate; L-Aspartate; Adenosine 3',5'-bisphosphate; L-Cysteine; beta-Alanine; Uracil; 3-Methyl-2-oxobutanoic acid; L-Valine; Acyl-carrier protein; 5,6-Dihydrouracil; (R)-Pantoate; Spermine; Pantetheine; Pantothenate; Dephospho-CoA; 2-Dehydropantoate; (R)-4-Dehydropantoate; (R)-3,3-Dimethylmalate; Pantetheine 4'-phosphate; 3-Ureidopropionate; D-4'-Phosphopantothenate; Apo-[acyl-carrier protein]; N-((R)-Pantothenoyl)-L-cysteine; (R)-2,3-Dihydroxy-3-methylbutanoate; (R)-4'-Phosphopantothenoyl-L-cysteine; 3-Aminopropanal; Pantothenol; (S)-2-Acetolactate; (R)-4-Phosphopantoate

[Modules complete in this genome]
- Valine/isoleucine biosynthesis, pyruvate => valine / 2-oxobutanoate => isoleucine (M00019)
- Pantothenate biosynthesis, valine/L-aspartate => pantothenate (M00119)
- Coenzyme A biosynthesis, pantothenate => CoA (M00120)

[Related pathways]
- Glycolysis / Gluconeogenesis; Pyrimidine metabolism; Alanine, aspartate and glutamate metabolism; Cysteine and methionine metabolism; Arginine and proline metabolism; beta-Alanine metabolism; Propanoate metabolism
